# De Novo Triacylglycerol Biosynthesis TG(10:0/20:0/15:0) (SMP0158647)

Organism: Bos taurus
Category: Metabolite Pathway / Metabolic
Propagated by homology from SMP0026823

## Summary
A triglyceride (TG, triacylglycerol, TAG, or triacylglyceride) is an ester derived from glycerol and three fatty acids. Triglycerides are the main constituents of body fat in humans and other animals, as well as vegetable fat. They are also present in the blood to enable the bidirectional transference of adipose fat and blood glucose from the liver, and are a major component of human skin oils. (Wikipedia) De novo biosynthesis of triglycerides is also known as the phosphatidic acid pathway, and it is mainly associated with the liver and adipose tissue. All membrane-localized enzymes are coloured dark green in the image. First, dihydroxyacetone phosphate (or glycerone phosphate) from glycolysis is used by the cytosolic enzyme glycerol-3-phosphate dehydrogenase [NAD(+)] to synthesize sn-glycerol 3-phosphate. Second, the mitochondrial outer membrane enzyme glycerol-3-phosphate acyltransferase esterifies an acyl-group to the sn-1 position of sn-glycerol 3-phosphate to form 1-acyl-sn-glycerol 3-phosphate (lysophosphatidic acid or LPA). The next three steps are localized to the endoplasmic reticulum membrane. The enzyme 1-acyl-sn-glycerol-3-phosphate acyltransferase converts LPA into phosphatidic acid (1,2-diacyl-sn-glycerol 3-phosphate) by esterifying an acyl-group to the sn-2 position of the glycerol backbone. Next, magnesium-dependent phosphatidate phosphatase catalyzes the conversion of phosphatidic acid into diacylglycerol. Last, the enzyme diacylglycerol O-acyltransferase synthesizes triacylglycerol from diacylglycerol and a fatty acyl-CoA.

## Proteins
Glycerol-3-phosphate dehydrogenase [NAD(+)], cytoplasmic (GPD1, Q5EA88)

## Metabolites
Coenzyme A; Decanoyl-CoA; DG(10:0/20:0/0:0); Dihydroxyacetone phosphate; Eicosanoyl-CoA; Glycerol 3-phosphate; Hydrogen Ion; LysoPA(10:0/0:0); NAD; NADH; PA(10:0/20:0); Pentadecanoyl-CoA; Phosphate; TG(10:0/20:0/15:0); Water

## Reactions among these elements
1. Dihydroxyacetone phosphate + NADH => Glycerol 3-phosphate + NAD; catalyst: Glycerol-3-phosphate dehydrogenase [NAD(+)], cytoplasmic (GPD1)
2. Decanoyl-CoA + Glycerol 3-phosphate => Coenzyme A + LysoPA(10:0/0:0); catalyst: Glycerol-3-phosphate acyltransferase (GNPAT), glycerol-3-phosphate acyltransferase
3. LysoPA(10:0/0:0) + Eicosanoyl-CoA => Coenzyme A + PA(10:0/20:0); catalyst: 1-Acyl-sn-glycerol-3-phosphate acyltransferase (AGPAT1)
4. PA(10:0/20:0) + Water => DG(10:0/20:0/0:0) + Phosphate; catalyst: Phosphatidate phosphatase
5. DG(10:0/20:0/0:0) + Pentadecanoyl-CoA => TG(10:0/20:0/15:0) + Coenzyme A; catalyst: Diacylglycerol O-acyltransferase

## References
PMID 16305752, PMID 16276094, PMID 11860120, PMID 19393038, PMID 11827942, PMID 12077321